A KEGG organism pathway
Organism: Cellvibrio sp. PSBB023 (Prokaryotes > Bacteria > other Gammaproteobacteria > Cellvibrio)
Genes are placed on KEGG's reference pathway by orthology. The organism may not use every step.

Genes
B0D95_04510: DNA primase [K01190; EC 3.2.1.23]
B0D95_05310: beta-N-acetylhexosaminidase [K12373; EC 3.2.1.52]
B0D95_12825: beta-N-acetylhexosaminidase [K12373; EC 3.2.1.52]
B0D95_16780: N-acetyl-beta-hexosaminidase [K12373; EC 3.2.1.52]
B0D95_10300: alpha-L-fucosidase [K15923; EC 3.2.1.51]
B0D95_10440: alpha-L-fucosidase [K15923; EC 3.2.1.51]
B0D95_12550: glycosyl hydrolase [K01201; EC 3.2.1.45]

Name of this pathway: Other glycan degradation - Cellvibrio sp. PSBB023
KEGG pathway ceb00511
Class: Metabolism > Glycan biosynthesis and metabolism
